One subsystem of Arnold2014_WT_cold_Loopless_Cyclic_Nmin (HAHerrmann/FluxSamplingCol0Fum2), a genome-scale metabolic model of Arabidopsis thaliana: 6 reactions and 9 genes.

- Threonine -> Ammonia + 2-Oxobutanoate in the chloroplast. Thr dehydratase (EC 4.3.1.19), encoded by 4*(OMR1). Closed in the default model.
- 2-Oxobutanoate + 2-(alpha-Hydroxyethyl)thiamine diphosphate -> ThPP, Thiamine pyrophosphate + 2-Aceto-2-hydroxybutanoate in the chloroplast. AL synthase (EC 2.2.1.6), encoded by 2*(CSR1). Closed in the default model.
- 2-Aceto-2-hydroxybutanoate -> (R)-3-Hydroxy-3-methyl-2-oxopentanoate in the chloroplast. Ketol-acid reductoisomerase (EC 1.1.1.86), encoded by AT3G58610. Closed in the default model.
- H+, proton + NADPH + (R)-3-Hydroxy-3-methyl-2-oxopentanoate -> 2,3-Dihydroxy-3-methylpentanoate + NADP+ in the chloroplast. Ketol-acid reductoisomerase (EC 1.1.1.86), encoded by AT3G58610. Closed in the default model.
- 2,3-Dihydroxy-3-methylpentanoate -> H2O, water + 3-Methyl-2-oxopentanoate in the chloroplast. DH-acid dehydratase (EC 4.2.1.9), encoded by AT3G23940. Closed in the default model.
- 3-Methyl-2-oxopentanoate + Glutamate -> alpha-Ketoglutarate, 2-Oxoglutarate + Isoleucine in the chloroplast. B.-chain-aa transaminase (EC 2.6.1.42), encoded by BCAT3 or BCAT-2 or ATBCAT-5. Closed in the default model.

Subsystem: isoleucine synthesis